curated_model_2017_09_19_15:13:03 (gulermalaria/iPfal17_curation): Glycosylphosphatidylinositol (GPI)-anchor biosynthesis
Organism: an organism or community that the file does not name
4 reactions and 2 genes.
The model file names no subsystems; reactions are grouped by the subsystem or pathway that their identifiers have in BiGG, VMH, KEGG or MetaCyc, so a group may be only a fragment of its pathway.

reaction | equation | compartment | EC | gene rule | PMID
Phosphatidylinositol N-acetylglucosaminyltransferase | phosphatidylinositol + UDP N acetyl D glucosamine -> N-Acetyl-D-glucosaminylphosphatidylinositol + H + UDP | cytoplasm | - | - | -
N-Acetylglucosaminylphosphatidylinositol deacetylase | N-Acetyl-D-glucosaminylphosphatidylinositol + H2O -> Acetate + D-glucosaminylphosphatidylinositol | cytoplasm | 3.5.1.89 | PFF1190c | -
Glucosaminylphosphatidyl inositol acetyltransferase | D-glucosaminylphosphatidylinositol + Palmitoyl CoA n C160CoA -> Coenzyme_A + lucosaminyl-acylphosphatidylinositol | cytoplasm | - | PFF0740c | -
GlcN-acylPI mannosyltransferase, endoplasmic reticulum | 0.1 Dolichyl phosphate D-mannose + lucosaminyl-acylphosphatidylinositol -> 0.1 Dolichol_phosphate + H + mannosyl-glucosaminyl-acylphosphatidylinositiol | cytoplasm | - | - | -

Genes: PFF1190c, PFF0740c